Cardiolipin Biosynthesis CL(18:2(9Z,12Z)/18:0/22:5(4Z,7Z,10Z,13Z,16Z)/22:5(4Z,7Z,10Z,13Z,16Z)) (SMP0079524, PW080540)

Organism: Bos taurus
Category: Metabolite Pathway / Metabolic
Propagated by homology from SMP0029326

Steps:
1. NADH + Dihydroxyacetone phosphate + Hydrogen Ion => NAD + Glycerol 3-phosphate; catalyst: Glycerol-3-phosphate dehydrogenase [NAD(+)], cytoplasmic (GPD1)
2. Linoleoyl-CoA + Glycerol 3-phosphate => Coenzyme A + LPA(18:2(9Z,12Z)/0:0); catalyst: Dihydroxyacetone phosphate acyltransferase (GNPAT)
3. Stearoyl-CoA + LPA(18:2(9Z,12Z)/0:0) => Coenzyme A + PA(18:2(9Z,12Z)/18:0); catalyst: 1-acyl-sn-glycerol-3-phosphate acyltransferase delta (AGPAT4)
4. Transport: PA(18:2(9Z,12Z)/18:0) [Mitochondrial Outer Membrane] => PA(18:2(9Z,12Z)/18:0) [Mitochondrial Inner Membrane]
5. Cytidine triphosphate + PA(18:2(9Z,12Z)/18:0) => CDP-DG(18:2(9Z,12Z)/18:0) + Pyrophosphate; catalyst: Phosphatidate cytidylyltransferase 2 (CDS2); EC 2.7.7.41
6. CDP-DG(18:2(9Z,12Z)/18:0) + Glycerol 3-phosphate => Cytidine monophosphate + PGP(18:2(9Z,12Z)/18:0); catalyst: CDP-diacylglycerol--glycerol-3-phosphate 3-phosphatidyltransferase, mitochondrial (PGS1); EC 2.7.8.5
7. Water + PGP(18:2(9Z,12Z)/18:0) => PG(18:2(9Z,12Z)/18:0) + Phosphate; catalyst: Protein tyrosine phosphatase, mitochondrial 1 (PTPMT1)
8. PG(18:2(9Z,12Z)/18:0) + CDP-DG(22:5(4Z,7Z,10Z,13Z,16Z)/22:5(4Z,7Z,10Z,13Z,16Z)) => Cytidine monophosphate + CL(18:2(9Z,12Z)/18:0/22:5(4Z,7Z,10Z,13Z,16Z)/22:5(4Z,7Z,10Z,13Z,16Z)); catalyst: CRLS1 protein (CRLS1)

Linked pathways:
Glycolysis via Dihydroxyacetone phosphate

Proteins:
Glycerol-3-phosphate dehydrogenase [NAD(+)], cytoplasmic (GPD1, Q5EA88); Phosphatidate cytidylyltransferase 2 (CDS2, A0JNC1); Dihydroxyacetone phosphate acyltransferase (GNPAT, A4IF87); CDP-diacylglycerol--glycerol-3-phosphate 3-phosphatidyltransferase, mitochondrial (PGS1, Q2KJ28); CRLS1 protein (CRLS1, A5PJS7); Protein tyrosine phosphatase, mitochondrial 1 (PTPMT1, Q2NKZ7); 1-acyl-sn-glycerol-3-phosphate acyltransferase delta (AGPAT4, Q5E9R2)

Metabolites:
CDP-DG(18:2(9Z,12Z)/18:0); CDP-DG(22:5(4Z,7Z,10Z,13Z,16Z)/22:5(4Z,7Z,10Z,13Z,16Z)); CL(18:2(9Z,12Z)/18:0/22:5(4Z,7Z,10Z,13Z,16Z)/22:5(4Z,7Z,10Z,13Z,16Z)); Coenzyme A; Cytidine monophosphate; Cytidine triphosphate; Dihydroxyacetone phosphate; Glycerol 3-phosphate; Hydrogen Ion; LPA(18:2(9Z,12Z)/0:0); Linoleoyl-CoA; NAD; NADH; PA(18:2(9Z,12Z)/18:0); PG(18:2(9Z,12Z)/18:0); PGP(18:2(9Z,12Z)/18:0); Phosphate; Pyrophosphate; Stearoyl-CoA; Water

Summary:
Cardiolipin (CL) is an important component of the inner mitochondrial membrane where it constitutes about 20% of the total lipid composition. It is essential for the optimal function of numerous enzymes that are involved in mitochondrial energy metabolism. (Wikipedia) Cardiolipin biosynthesis occurs mainly in the mitochondria, but there also exists an alternative synthesis route for CDP-diacylglycerol that takes place in the endoplasmic reticulum. This second route may supplement this pathway. All membrane-localized enzymes are coloured dark green in the image. First, dihydroxyacetone phosphate (or glycerone phosphate) from glycolysis is used by the cytosolic enzyme glycerol-3-phosphate dehydrogenase [NAD(+)] to synthesize sn-glycerol 3-phosphate. Second, the mitochondrial outer membrane enzyme glycerol-3-phosphate acyltransferase esterifies an acyl-group to the sn-1 position of sn-glycerol 3-phosphate to form 1-acyl-sn-glycerol 3-phosphate (lysophosphatidic acid or LPA). Third, the enzyme 1-acyl-sn-glycerol-3-phosphate acyltransferase converts LPA into phosphatidic acid (PA or 1,2-diacyl-sn-glycerol 3-phosphate) by esterifying an acyl-group to the sn-2 position of the glycerol backbone. PA is then transferred to the inner mitochondrial membrane to continue cardiolipin synthesis. Fourth, magnesium-dependent phosphatidate cytidylyltransferase catalyzes the conversion of PA into CDP-diacylglycerol. Fifth, CDP-diacylglycerol--glycerol-3-phosphate 3-phosphatidyltransferase synthesizes phosphatidylglycerophosphate (PGP). Sixth, phosphatidylglycerophosphatase and protein-tyrosine phosphatase dephosphorylates PGP to form phosphatidylglycerol (PG). Last, cardiolipin synthase catalyzes the synthesis of cardiolipin by transferring a phosphatidyl group from a second CDP-diacylglycerol to PG. It requires a divalent metal cation cofactor.

References:
PMID 22409430, PMID 16305752, PMID 19393038